One subsystem of AGORA2 Streptococcus agalactiae GB00588, a genome-scale metabolic model of Streptococcus agalactiae GB00588, version 2.01: 24 reactions and 29 genes.

reaction | equation | compartment | EC | gene rule | PMID
homoserine O-trans-acetylase | Acetyl-CoA + L-homoserine ⇌ O-Acetyl-L-homoserine + CoA | cytosol | 2.3.1.31 | - | -
O-Acetyl-L-homoserine acetate-lyase | O-Acetyl-L-homoserine + Reduced thioredoxin + thiosulfate(2-) ⇌ Acetate + H+ + L-homocysteine + Sulfite + Oxidized thioredoxin | cytosol | 2.5.1.49 | - | -
cysteine synthase (Thiosulfate) | O-Acetyl-L-serine + Reduced thioredoxin + thiosulfate(2-) ⇌ Acetate + L-cysteine + H+ + Sulfite + Oxidized thioredoxin | cytosol | 2.5.1.47 | SAG0331_RS117735 | -
Cysteine Desulfhydrase | L-cysteine + H2O → Hydrogen sulfide + Ammonium + Pyruvate | cytosol | 4.4.1.1 | SAG0331_RS120150 or WP_000568321.1 | -
cysteine synthase | O-Acetyl-L-serine + Hydrogen sulfide → Acetate + L-cysteine + H+ | cytosol | 2.5.1.47 | 1154922.3.554_5.peg | -
3-sulfolactate bisulfite-lyase | 3-Sulfolactate ⇌ H+ + Pyruvate + Sulfite | cytosol | - | gloA [WP_001116199.1] or SAG0331_RS113515 | -
3-Mercaptopyruvate:Cyanide Sulfurtransferase | 3-mercaptopyruvate + Sulfite → Pyruvate + thiosulfate(2-) | cytosol | 2.8.1.2 | SAG0331_RS119865 | -
L-methionine-S-oxide reductase, reversible | L-Methionine Sulfoxide + Reduced thioredoxin ⇌ H2O + L-methionine + Oxidized thioredoxin | cytosol | 1.8.4.13, 1.8.4.14 | SAG0331_RS113645 | -
Methionine Adenosyltransferase | ATP + H2O + L-methionine → S-Adenosyl-L-methionine + phosphate + Diphosphate | cytosol | 2.5.1.6 | SAG0331_RS111240 | -
Methyltransferase | 5 Methyltetrahydropteroyltri L glutamate + S-Adenosyl-L-homocysteine + H+ ⇌ S-Adenosyl-L-methionine + Tetrahydropteroyltri L glutamate | cytosol | 2.1.1.- | WP_000241563.1 or SAG0331_RS116910 | -
S-adenosyl-L-methionine:S-adenosyl-L-methionine 3-amino-3-carboxypropyltransferase | 3 S-Adenosyl-L-methionine ⇌ 3 5-Methylthioadenosine + 4 H+ + Nicotianamine | cytosol | - | SAG0331_RS117735 | -
homocysteine S-methyltransferase | S-Adenosyl-L-methionine + L-homocysteine → S-Adenosyl-L-homocysteine + H+ + L-methionine | cytosol | 2.1.1.10 | 1154922.3.1597.peg | -
Adenosylhomocysteinase | S-Adenosyl-L-homocysteine + H2O ⇌ Adenosine + L-homocysteine | cytosol | 3.3.1.1 | WP_000158740.1 or WP_000128173.1 or SAG0331_RS114080 | -
Cystathionine Beta-Synthase | L-homocysteine + L-serine → L-cystathionine + H2O | cytosol | 4.2.1.22 | 1154922.3.554_5.peg | -
cystathionine b-lyase | L-cystathionine + H2O → L-homocysteine + Ammonium + Pyruvate | cytosol | 4.4.1.8 | 1154922.3.53_18.peg | -
Homocysteine Methyltransferase | L-homocysteine + S-Methyl-L-methionine → H+ + 2 L-methionine | cytosol | 2.1.1.10 | WP_000532340.1 or SAG0331_RS112695 | -
5-MethyltetrahydrofolateL-homocysteine S-methyltransferase | 5-Methyltetrahydrofolate + L-homocysteine ⇌ H+ + L-methionine + 5,6,7,8-Tetrahydrofolate | cytosol | 2.1.1.13 | - | -
5 methyltetrahydropteroyltriglutamate homocysteine S methyltransferase | 5 Methyltetrahydropteroyltri L glutamate + L-homocysteine → L-methionine + Tetrahydropteroyltri L glutamate | cytosol | 2.1.1.14 | 1154922.3.731_18.peg | -
S-adenosylhomocysteine nucleosidase reversible | S-Adenosyl-L-homocysteine + H2O ⇌ Adenine + S-Ribosyl-L-homocysteine | cytosol | 3.2.2.9 | SAG0331_RS118320 and SAG0331_RS118320 | -
S-ribosylhomocysteine cleavage enzyme | S-Ribosyl-L-homocysteine → 4,5-dihydroxy-2,3-pentanedione + L-homocysteine | cytosol | 4.4.1.21 | SAG0331_RS117875 or WP_000159885.1 | -
3-Mercaptolactate:NAD+ Oxidoreductase | 3-Mercaptolactate + NAD+ ⇌ H+ + 3-mercaptopyruvate + NADH | cytosol | 1.1.1.27 | QOR44_RS04470 [WP_000127487.1] or WP_000197060.1 or SAG0331_RS117515 or SAG0331_RS110760 | -
3-Mercaptopyruvate Sulfurtransferase | hydrogen cyanide + 3-mercaptopyruvate → H+ + Pyruvate + thiocyanate | cytosol | 2.8.1.2 | SAG0331_RS119865 | -
Serine acetyltransferase (EC 2.3.1.30) | Acetyl-CoA + L-serine → O-Acetyl-L-serine + CoA | cytosol | 2.3.1.30 | 1154922.3.677_1.peg | -
L-Serine Ammonia-Lyase Ec:4.3.1.17 | L-serine → Ammonium + Pyruvate | cytosol | 4.3.1.17 | SAG0331_RS116365 and SAG0331_RS116370 | -

Subsystem: Methionine and cysteine metabolism